# Citrate cycle (TCA cycle) - Wolbachia endosymbiont of Zygogramma bicolorata
KEGG pathway wenz00020
Organism: Wolbachia endosymbiont of Zygogramma bicolorata (Prokaryotes > Bacteria > Alphaproteobacteria > Wolbachia)
Projected from a reference pathway through KEGG orthologs, so not all of it need apply to this organism.
Only part of this genome's gene assignments is listed here.
Class: Metabolism > Carbohydrate metabolism

## Reactions
- [Dihydrolipoyllysine-residue succinyltransferase] S-succinyldihydrolipoyllysine <=> Succinyl-CoA + Enzyme N6-(dihydrolipoyl)lysine. Succinyl-CoA + Enzyme N6-(dihydrolipoyl)lysine <=> CoA + [Dihydrolipoyllysine-residue succinyltransferase] S-succinyldihydrolipoyllysine (R02570, EC 2.3.1.61). Catalysed by 2-oxoglutarate dehydrogenase E2 component (dihydrolipoamide succinyltransferase): odhB (WKH12_00565).
- Enzyme N6-(dihydrolipoyl)lysine <=> Enzyme N6-(lipoyl)lysine. Enzyme N6-(dihydrolipoyl)lysine + NAD+ <=> Enzyme N6-(lipoyl)lysine + NADH + H+ (R07618, EC 1.8.1.4). Catalysed by dihydrolipoyl dehydrogenase: lpdA (WKH12_01220), lpdA (WKH12_01560).
- Succinyl-CoA <=> Succinate. ATP + Succinate + CoA <=> ADP + Orthophosphate + Succinyl-CoA (R00405, EC 6.2.1.5). Catalysed by succinyl-CoA synthetase alpha subunit: sucD (WKH12_05990); succinyl-CoA synthetase beta subunit: sucC (WKH12_05995).
- Fumarate <=> (S)-Malate. (S)-Malate <=> Fumarate + H2O (R01082, EC 4.2.1.2). Catalysed by fumarate hydratase, class II: fumC (WKH12_03990).
